One subsystem of 16bestgem Ectocarpus sp7, a genome-scale metabolic model of Ectocarpus: 5 reactions and 7 genes.

1. 3-Dehydroquinate hydro-lyase
   3-dehydroquinate <-> H2O + 3-dehydroshikimate  (cytosol)
   Genes: (Ec_02_006010_1) or (Ec_06_009700_1) or (Ec_07_000550_1)

2. Shikimate:NADP+ 5-oxidoreductase
   H+ + 3-dehydroshikimate + NADPH -> shikimate + NADP+  (cytosol)
   Genes: Ec_02_006010_1

3. ATP:shikimate 3-phosphotransferase
   shikimate + ATP -> H+ + shikimate 3-phosphate + ADP  (cytosol)
   Genes: (Ec_02_006010_1) or (Ec_02_005600_1)

4. Phosphoenolpyruvate:3-phosphoshikimate
   shikimate 3-phosphate + phosphoenolpyruvate <-> phosphate + 5-enolpyruvoyl-shikimate 3-phosphate  (cytosol)
   Genes: (Ec_26_000800_1) or (Ec_02_006010_1)

5. 5-O-(1-Carboxyvinyl)-3-phosphoshikimate phosphate-lyase
   5-enolpyruvoyl-shikimate 3-phosphate -> chorismate + phosphate  (cytosol)
   Genes: (Ec_11_005820_1) or (Ec_01_003170_1)

Genes: Ec_26_000800_1, Ec_02_006010_1, Ec_06_009700_1, Ec_07_000550_1, Ec_11_005820_1, Ec_01_003170_1, Ec_02_005600_1

Subsystem: chorismate biosynthesis from 3-dehydroquinate